# Fatty acid biosynthesis - Stutzerimonas stutzeri DSM 10701
KEGG pathway psj00061
Organism: Stutzerimonas stutzeri DSM 10701 (Prokaryotes > Bacteria > other Gammaproteobacteria > Stutzerimonas)
Projected from a reference pathway through KEGG orthologs, so not all of it need apply to this organism.
Class: Metabolism > Lipid metabolism

## Fatty acid biosynthesis, elongation (module M00083, complete in this genome)
(1) Acetyl-[acyl-carrier protein] + Malonyl-[acyl-carrier protein] => Acetoacetyl-[acp]. Acetyl-[acyl-carrier protein] + Malonyl-[acyl-carrier protein] <=> Acetoacetyl-[acp] + CO2 + Acyl-carrier protein (R04355, EC 2.3.1.179, 2.3.1.41). Catalysed by 3-oxoacyl-[acyl-carrier-protein] synthase I: PSJM300_02785, PSJM300_11665, PSJM300_17925; 3-oxoacyl-[acyl-carrier-protein] synthase II: PSJM300_02770, PSJM300_12750.
(2) Acetoacetyl-[acp] <=> (3R)-3-Hydroxybutanoyl-[acyl-carrier protein]. (3R)-3-Hydroxybutanoyl-[acyl-carrier protein] + NADP+ <=> Acetoacetyl-[acp] + NADPH + H+ (R04533, EC 1.1.1.100). Catalysed by 3-oxoacyl-[acyl-carrier protein] reductase: fabG (PSJM300_02775), PSJM300_07700, fabG (PSJM300_12740), fabG (PSJM300_14580).
(3) (3R)-3-Hydroxybutanoyl-[acyl-carrier protein] <=> But-2-enoyl-[acyl-carrier protein]. (3R)-3-Hydroxybutanoyl-[acyl-carrier protein] <=> But-2-enoyl-[acyl-carrier protein] + H2O (R04428, EC 4.2.1.59). Catalysed by 3-hydroxyacyl-[acyl-carrier protein] dehydratase / trans-2-decenoyl-[acyl-carrier protein] isomerase: PSJM300_11660; 3-hydroxyacyl-[acyl-carrier-protein] dehydratase: fabZ (PSJM300_13940).
(4) But-2-enoyl-[acyl-carrier protein] <=> Butyryl-[acp]. Butyryl-[acp] + NAD+ <=> But-2-enoyl-[acyl-carrier protein] + NADH + H+ (R04429, EC 1.3.1.9). Catalysed by enoyl-[acyl-carrier protein] reductase I: PSJM300_10260. Alternatively: Butyryl-[acp] + NADP+ <=> But-2-enoyl-[acyl-carrier protein] + NADPH + H+ (R04430, EC 1.3.1.10). Catalysed by enoyl-[acyl-carrier protein] reductase I: PSJM300_10260.
(5) Butyryl-[acp] + Malonyl-[acyl-carrier protein] => 3-Oxohexanoyl-[acp]. Butyryl-[acp] + Malonyl-[acyl-carrier protein] <=> 3-Oxohexanoyl-[acp] + CO2 + Acyl-carrier protein (R04952, EC 2.3.1.179, 2.3.1.41). Catalysed by 3-oxoacyl-[acyl-carrier-protein] synthase I: PSJM300_02785, PSJM300_11665, PSJM300_17925; 3-oxoacyl-[acyl-carrier-protein] synthase II: PSJM300_02770, PSJM300_12750.
(6) 3-Oxohexanoyl-[acp] <=> (3R)-3-Hydroxyhexanoyl-[acyl-carrier protein]. (3R)-3-Hydroxyhexanoyl-[acyl-carrier protein] + NADP+ <=> 3-Oxohexanoyl-[acp] + NADPH + H+ (R04953, EC 1.1.1.100). Catalysed by 3-oxoacyl-[acyl-carrier protein] reductase: fabG, PSJM300_07700.
(7) (3R)-3-Hydroxyhexanoyl-[acyl-carrier protein] <=> trans-Hex-2-enoyl-[acp]. (3R)-3-Hydroxyhexanoyl-[acyl-carrier protein] <=> trans-Hex-2-enoyl-[acp] + H2O (R04954, EC 4.2.1.59). Catalysed by 3-hydroxyacyl-[acyl-carrier protein] dehydratase / trans-2-decenoyl-[acyl-carrier protein] isomerase: PSJM300_11660; 3-hydroxyacyl-[acyl-carrier-protein] dehydratase: fabZ.
(8) trans-Hex-2-enoyl-[acp] <=> Hexanoyl-[acp]. Hexanoyl-[acp] + NAD+ <=> trans-Hex-2-enoyl-[acp] + NADH + H+ (R04955, EC 1.3.1.9). Catalysed by enoyl-[acyl-carrier protein] reductase I: PSJM300_10260. Alternatively: Hexanoyl-[acp] + NADP+ <=> trans-Hex-2-enoyl-[acp] + NADPH + H+ (R04956, EC 1.3.1.10). Catalysed by enoyl-[acyl-carrier protein] reductase I: PSJM300_10260.
(9) Hexanoyl-[acp] + Malonyl-[acyl-carrier protein] => 3-Oxooctanoyl-[acp]. Hexanoyl-[acp] + Malonyl-[acyl-carrier protein] <=> 3-Oxooctanoyl-[acp] + CO2 + Acyl-carrier protein (R04957, EC 2.3.1.179, 2.3.1.41). Catalysed by 3-oxoacyl-[acyl-carrier-protein] synthase I: PSJM300_02785, PSJM300_11665, PSJM300_17925; 3-oxoacyl-[acyl-carrier-protein] synthase II: PSJM300_02770, PSJM300_12750.
(10) 3-Oxooctanoyl-[acp] <=> (3R)-3-Hydroxyoctanoyl-[acyl-carrier protein]. (3R)-3-Hydroxyoctanoyl-[acyl-carrier protein] + NADP+ <=> 3-Oxooctanoyl-[acp] + NADPH + H+ (R04536, EC 1.1.1.100). Catalysed by 3-oxoacyl-[acyl-carrier protein] reductase: fabG, PSJM300_07700.
(11) (3R)-3-Hydroxyoctanoyl-[acyl-carrier protein] <=> trans-Oct-2-enoyl-[acp]. (3R)-3-Hydroxyoctanoyl-[acyl-carrier protein] <=> trans-Oct-2-enoyl-[acp] + H2O (R04537, EC 4.2.1.59). Catalysed by 3-hydroxyacyl-[acyl-carrier protein] dehydratase / trans-2-decenoyl-[acyl-carrier protein] isomerase: PSJM300_11660; 3-hydroxyacyl-[acyl-carrier-protein] dehydratase: fabZ.
(12) trans-Oct-2-enoyl-[acp] <=> Octanoyl-[acp]. Octanoyl-[acp] + NAD+ <=> trans-Oct-2-enoyl-[acp] + NADH + H+ (R04958, EC 1.3.1.9). Catalysed by enoyl-[acyl-carrier protein] reductase I: PSJM300_10260. Alternatively: Octanoyl-[acp] + NADP+ <=> trans-Oct-2-enoyl-[acp] + NADPH + H+ (R04959, EC 1.3.1.10). Catalysed by enoyl-[acyl-carrier protein] reductase I: PSJM300_10260.
(13) Octanoyl-[acp] + Malonyl-[acyl-carrier protein] => 3-Oxodecanoyl-[acp]. Octanoyl-[acp] + Malonyl-[acyl-carrier protein] <=> 3-Oxodecanoyl-[acp] + CO2 + Acyl-carrier protein (R04960, EC 2.3.1.179, 2.3.1.41). Catalysed by 3-oxoacyl-[acyl-carrier-protein] synthase I: PSJM300_02785, PSJM300_11665, PSJM300_17925; 3-oxoacyl-[acyl-carrier-protein] synthase II: PSJM300_02770, PSJM300_12750.
(14) 3-Oxodecanoyl-[acp] <=> (3R)-3-Hydroxydecanoyl-[acyl-carrier protein]. (3R)-3-Hydroxydecanoyl-[acyl-carrier protein] + NADP+ <=> 3-Oxodecanoyl-[acp] + NADPH (R04534, EC 1.1.1.100). Catalysed by 3-oxoacyl-[acyl-carrier protein] reductase: fabG, PSJM300_07700.
(15) (3R)-3-Hydroxydecanoyl-[acyl-carrier protein] <=> trans-Dec-2-enoyl-[acp]. (3R)-3-Hydroxydecanoyl-[acyl-carrier protein] <=> trans-Dec-2-enoyl-[acp] + H2O (R04535, EC 4.2.1.59). Catalysed by 3-hydroxyacyl-[acyl-carrier protein] dehydratase / trans-2-decenoyl-[acyl-carrier protein] isomerase: PSJM300_11660; 3-hydroxyacyl-[acyl-carrier-protein] dehydratase: fabZ.
(16) trans-Dec-2-enoyl-[acp] <=> Decanoyl-[acp]. Decanoyl-[acp] + NAD+ <=> trans-Dec-2-enoyl-[acp] + NADH + H+ (R04961, EC 1.3.1.9). Catalysed by enoyl-[acyl-carrier protein] reductase I: PSJM300_10260. Alternatively: Decanoyl-[acp] + NADP+ <=> trans-Dec-2-enoyl-[acp] + NADPH + H+ (R04962, EC 1.3.1.10). Catalysed by enoyl-[acyl-carrier protein] reductase I: PSJM300_10260.
(17) Decanoyl-[acp] + Malonyl-[acyl-carrier protein] => 3-Oxododecanoyl-[acp]. Decanoyl-[acp] + Malonyl-[acyl-carrier protein] <=> 3-Oxododecanoyl-[acp] + CO2 + Acyl-carrier protein (R04963, EC 2.3.1.179, 2.3.1.41). Catalysed by 3-oxoacyl-[acyl-carrier-protein] synthase I: PSJM300_02785, PSJM300_11665, PSJM300_17925; 3-oxoacyl-[acyl-carrier-protein] synthase II: PSJM300_02770, PSJM300_12750.
(18) 3-Oxododecanoyl-[acp] <=> (3R)-3-Hydroxydodecanoyl-[acyl-carrier protein]. (3R)-3-Hydroxydodecanoyl-[acyl-carrier protein] + NADP+ <=> 3-Oxododecanoyl-[acp] + NADPH + H+ (R04964, EC 1.1.1.100). Catalysed by 3-oxoacyl-[acyl-carrier protein] reductase: fabG, PSJM300_07700.
(19) (3R)-3-Hydroxydodecanoyl-[acyl-carrier protein] <=> trans-Dodec-2-enoyl-[acp]. (3R)-3-Hydroxydodecanoyl-[acyl-carrier protein] <=> trans-Dodec-2-enoyl-[acp] + H2O (R04965, EC 4.2.1.59). Catalysed by 3-hydroxyacyl-[acyl-carrier protein] dehydratase / trans-2-decenoyl-[acyl-carrier protein] isomerase: PSJM300_11660; 3-hydroxyacyl-[acyl-carrier-protein] dehydratase: fabZ.
(20) trans-Dodec-2-enoyl-[acp] <=> Dodecanoyl-[acyl-carrier protein]. Dodecanoyl-[acyl-carrier protein] + NAD+ <=> trans-Dodec-2-enoyl-[acp] + NADH + H+ (R04724, EC 1.3.1.9). Catalysed by enoyl-[acyl-carrier protein] reductase I: PSJM300_10260. Alternatively: Dodecanoyl-[acyl-carrier protein] + NADP+ <=> trans-Dodec-2-enoyl-[acp] + NADPH + H+ (R04725, EC 1.3.1.10). Catalysed by enoyl-[acyl-carrier protein] reductase I: PSJM300_10260.
(21) Dodecanoyl-[acyl-carrier protein] + Malonyl-[acyl-carrier protein] => 3-Oxotetradecanoyl-[acp]. Dodecanoyl-[acyl-carrier protein] + Malonyl-[acyl-carrier protein] <=> 3-Oxotetradecanoyl-[acp] + CO2 + Acyl-carrier protein (R04726, EC 2.3.1.179, 2.3.1.41). Catalysed by 3-oxoacyl-[acyl-carrier-protein] synthase I: PSJM300_02785, PSJM300_11665, PSJM300_17925; 3-oxoacyl-[acyl-carrier-protein] synthase II: PSJM300_02770, PSJM300_12750.
(22) 3-Oxotetradecanoyl-[acp] <=> (3R)-3-Hydroxytetradecanoyl-[acyl-carrier protein]. (3R)-3-Hydroxytetradecanoyl-[acyl-carrier protein] + NADP+ <=> 3-Oxotetradecanoyl-[acp] + NADPH + H+ (R04566, EC 1.1.1.100). Catalysed by 3-oxoacyl-[acyl-carrier protein] reductase: fabG, PSJM300_07700.
(23) (3R)-3-Hydroxytetradecanoyl-[acyl-carrier protein] <=> trans-Tetradec-2-enoyl-[acp]. (3R)-3-Hydroxytetradecanoyl-[acyl-carrier protein] <=> trans-Tetradec-2-enoyl-[acp] + H2O (R04568, EC 4.2.1.59). Catalysed by 3-hydroxyacyl-[acyl-carrier protein] dehydratase / trans-2-decenoyl-[acyl-carrier protein] isomerase: PSJM300_11660; 3-hydroxyacyl-[acyl-carrier-protein] dehydratase: fabZ.
(24) trans-Tetradec-2-enoyl-[acp] <=> Tetradecanoyl-[acp]. Tetradecanoyl-[acp] + NAD+ <=> trans-Tetradec-2-enoyl-[acp] + NADH + H+ (R04966, EC 1.3.1.9). Catalysed by enoyl-[acyl-carrier protein] reductase I: PSJM300_10260. Alternatively: Tetradecanoyl-[acp] + NADP+ <=> trans-Tetradec-2-enoyl-[acp] + NADPH + H+ (R04967, EC 1.3.1.10). Catalysed by enoyl-[acyl-carrier protein] reductase I: PSJM300_10260.
(25) Tetradecanoyl-[acp] + Malonyl-[acyl-carrier protein] => 3-Oxohexadecanoyl-[acp]. Tetradecanoyl-[acp] + Malonyl-[acyl-carrier protein] <=> 3-Oxohexadecanoyl-[acp] + CO2 + Acyl-carrier protein (R04968, EC 2.3.1.179, 2.3.1.41). Catalysed by 3-oxoacyl-[acyl-carrier-protein] synthase I: PSJM300_02785, PSJM300_11665, PSJM300_17925; 3-oxoacyl-[acyl-carrier-protein] synthase II: PSJM300_02770, PSJM300_12750.
(26) 3-Oxohexadecanoyl-[acp] <=> (3R)-3-Hydroxypalmitoyl-[acyl-carrier protein]. (3R)-3-Hydroxypalmitoyl-[acyl-carrier protein] + NADP+ <=> 3-Oxohexadecanoyl-[acp] + NADPH + H+ (R04543, EC 1.1.1.100). Catalysed by 3-oxoacyl-[acyl-carrier protein] reductase: fabG, PSJM300_07700.
(27) (3R)-3-Hydroxypalmitoyl-[acyl-carrier protein] <=> trans-Hexadec-2-enoyl-[acp]. (3R)-3-Hydroxypalmitoyl-[acyl-carrier protein] <=> trans-Hexadec-2-enoyl-[acp] + H2O (R04544, EC 4.2.1.59). Catalysed by 3-hydroxyacyl-[acyl-carrier protein] dehydratase / trans-2-decenoyl-[acyl-carrier protein] isomerase: PSJM300_11660; 3-hydroxyacyl-[acyl-carrier-protein] dehydratase: fabZ.
(28) trans-Hexadec-2-enoyl-[acp] <=> Hexadecanoyl-[acp]. Hexadecanoyl-[acp] + NAD+ <=> trans-Hexadec-2-enoyl-[acp] + NADH + H+ (R04969, EC 1.3.1.9). Catalysed by enoyl-[acyl-carrier protein] reductase I: PSJM300_10260. Alternatively: Hexadecanoyl-[acp] + NADP+ <=> trans-Hexadec-2-enoyl-[acp] + NADPH + H+ (R04970, EC 1.3.1.10). Catalysed by enoyl-[acyl-carrier protein] reductase I: PSJM300_10260.

## Fatty acid biosynthesis, initiation (module M00082, complete in this genome)
(1) Acetyl-CoA <=> Malonyl-CoA. ATP + Acetyl-CoA + HCO3- <=> ADP + Orthophosphate + Malonyl-CoA (R00742, EC 6.4.1.2). Catalysed by acetyl-CoA carboxylase, biotin carboxylase subunit: PSJM300_04250; acetyl-CoA carboxylase carboxyl transferase subunit alpha: PSJM300_13915; acetyl-CoA carboxylase carboxyl transferase subunit beta: PSJM300_07005; acetyl-CoA carboxylase biotin carboxyl carrier protein: PSJM300_04255.
(2) Malonyl-CoA => Malonyl-[acyl-carrier protein]. Malonyl-CoA + Acyl-carrier protein <=> CoA + Malonyl-[acyl-carrier protein] (R01626, EC 2.3.1.39). Catalysed by [acyl-carrier-protein] S-malonyltransferase: PSJM300_12735.
(3) From the substrate of step 1: Acetyl-CoA => Acetyl-[acyl-carrier protein]. Reaction R01624. No gene is listed for this step.
(4) Acetyl-[acyl-carrier protein] + Malonyl-[acyl-carrier protein] => Acetoacetyl-[acp]. Reaction R04355 (PSJM300_02785, PSJM300_11665, PSJM300_17925, PSJM300_02770, PSJM300_12750), as in step 1 of module M00083.
Alternative to steps 3-4: Acetyl-CoA + Malonyl-[acyl-carrier protein] => Acetoacetyl-[acp]. Acetyl-CoA + Malonyl-[acyl-carrier protein] <=> Acetoacetyl-[acp] + CoA + CO2 (R10707, EC 2.3.1.180). Catalysed by 3-oxoacyl-[acyl-carrier-protein] synthase III: PSJM300_13375, PSJM300_17945.

## Further reactions
Hexadecanoic acid => Palmitoyl-CoA. ATP + Hexadecanoic acid + CoA <=> AMP + Palmitoyl-CoA + Diphosphate (R01280, EC 6.2.1.3). Catalysed by long-chain-fatty-acid---CoA ligase: PSJM300_05070, PSJM300_05075.
Acyl-[acyl-carrier protein] + Malonyl-[acyl-carrier protein] => 3-Oxoacyl-[acyl-carrier protein]. Acyl-[acyl-carrier protein] + Malonyl-[acyl-carrier protein] <=> 3-Oxoacyl-[acyl-carrier protein] + CO2 + Acyl-carrier protein (R02768, EC 2.3.1.179, 2.3.1.41). Catalysed by 3-oxoacyl-[acyl-carrier-protein] synthase I: PSJM300_02785, PSJM300_11665, PSJM300_17925; 3-oxoacyl-[acyl-carrier-protein] synthase II: PSJM300_02770, PSJM300_12750.
3-Oxoacyl-[acyl-carrier protein] <=> (3R)-3-Hydroxyacyl-[acyl-carrier protein]. (3R)-3-Hydroxyacyl-[acyl-carrier protein] + NADP+ <=> 3-Oxoacyl-[acyl-carrier protein] + NADPH + H+ (R02767, EC 1.1.1.100). Catalysed by 3-oxoacyl-[acyl-carrier protein] reductase: fabG, PSJM300_07700.
(3R)-3-Hydroxyacyl-[acyl-carrier protein] <=> trans-2,3-Dehydroacyl-[acyl-carrier protein]. (3R)-3-Hydroxyacyl-[acyl-carrier protein] <=> trans-2,3-Dehydroacyl-[acyl-carrier protein] + H2O (R10208, EC 4.2.1.59). Catalysed by 3-hydroxyacyl-[acyl-carrier protein] dehydratase / trans-2-decenoyl-[acyl-carrier protein] isomerase: PSJM300_11660; 3-hydroxyacyl-[acyl-carrier-protein] dehydratase: fabZ.
trans-2,3-Dehydroacyl-[acyl-carrier protein] <=> Acyl-[acyl-carrier protein]. Acyl-[acyl-carrier protein] + NAD+ <=> trans-2,3-Dehydroacyl-[acyl-carrier protein] + NADH + H+ (R01403, EC 1.3.1.9). Catalysed by enoyl-[acyl-carrier protein] reductase I: PSJM300_10260.
trans-2,3-Dehydroacyl-[acyl-carrier protein] <=> Acyl-[acyl-carrier protein]. Acyl-[acyl-carrier protein] + NADP+ <=> trans-2,3-Dehydroacyl-[acyl-carrier protein] + NADPH + H+ (R01404, EC 1.3.1.10). Catalysed by enoyl-[acyl-carrier protein] reductase I: PSJM300_10260.
Hexadecanoyl-[acp] + Malonyl-[acyl-carrier protein] => 3-Oxostearoyl-[acp]. Hexadecanoyl-[acp] + Malonyl-[acyl-carrier protein] <=> 3-Oxostearoyl-[acp] + Acyl-carrier protein + CO2 (R07762, EC 2.3.1.179, 2.3.1.41). Catalysed by 3-oxoacyl-[acyl-carrier-protein] synthase I: PSJM300_02785, PSJM300_11665, PSJM300_17925; 3-oxoacyl-[acyl-carrier-protein] synthase II: PSJM300_02770, PSJM300_12750.
3-Oxostearoyl-[acp] <=> (3R)-3-Hydroxyoctadecanoyl-[acyl-carrier protein]. 3-Oxostearoyl-[acp] + NADPH + H+ <=> (3R)-3-Hydroxyoctadecanoyl-[acyl-carrier protein] + NADP+ (R07763, EC 1.1.1.100). Catalysed by 3-oxoacyl-[acyl-carrier protein] reductase: fabG, PSJM300_07700.
(3R)-3-Hydroxyoctadecanoyl-[acyl-carrier protein] <=> (2E)-Octadecenoyl-[acp]. (3R)-3-Hydroxyoctadecanoyl-[acyl-carrier protein] <=> (2E)-Octadecenoyl-[acp] + H2O (R07764, EC 2.3.1.-, 4.2.1.-). Catalysed by 3-hydroxyacyl-[acyl-carrier-protein] dehydratase: fabZ.
(2E)-Octadecenoyl-[acp] <=> Octadecanoyl-[acyl-carrier protein]. (2E)-Octadecenoyl-[acp] + NADH + H+ <=> Octadecanoyl-[acyl-carrier protein] + NAD+ (R07765, EC 1.3.1.9). Catalysed by enoyl-[acyl-carrier protein] reductase I: PSJM300_10260.
trans-Dec-2-enoyl-[acp] <=> cis-Dec-3-enoyl-[acp] (R07639, EC 5.3.3.14). Catalysed by 3-hydroxyacyl-[acyl-carrier protein] dehydratase / trans-2-decenoyl-[acyl-carrier protein] isomerase: PSJM300_11660.
Long-chain fatty acid => Long-chain acyl-CoA. ATP + Long-chain fatty acid + CoA <=> AMP + Diphosphate + Long-chain acyl-CoA (R00390, EC 6.2.1.3). Catalysed by long-chain-fatty-acid---CoA ligase: PSJM300_05070, PSJM300_05075.

## Other genes on the map
PSJM300_02840: acyl carrier protein [K02078]
PSJM300_02845: acyl carrier protein [K02078]
PSJM300_08845: acyl carrier protein [K02078]
acpP (PSJM300_12745): acyl carrier protein [K02078]
PSJM300_13380: mannose-1-phosphate guanylyltransferase (GDP) [K02078]
PSJM300_17920: acyl carrier protein [K02078]

## Modules complete in this genome
beta-Oxidation, acyl-CoA synthesis (M00086)
Fatty acid biosynthesis, initiation (M00082)
Fatty acid biosynthesis, elongation (M00083)
